Purine catabolism in Lactobacillus casei W56
Subsystem of AGORA2 Lactobacillus casei W56, a genome-scale metabolic model of Lactobacillus casei W56, version 2.01. It holds 16 reactions and 17 genes.
Reactions are grouped by the subsystem they have in other AGORA2 strains.

1. 5aizc decarboxylase, EC 4.1.1.21
   5-amino-1-(5-phospho-D-ribosyl)imidazole-4-carboxylate + proton -> 5-amino-1-(5-phospho-D-ribosyl)imidazole + Carbon dioxide  (cytoplasm)
   Genes: ((BN194_RS09685 or BN194_RS06300) and BN194_RS09690) or BN194_RS09685 or BN194_RS06300 or BN194_RS09690
   MetaNetX MNXR81638

2. 5-Hydroxyisourate amidohydrolase
   5-Hydroxyisourate + Water <-> 5-Hydroxy-2-oxo-4-ureido-2,5-dihydro-1H-imidazole-5-carboxylate + proton  (cytoplasm)
   Genes: WP_012492101.1 or WP_003598753.1 or BN194_RS08205

3. 2-oxo-4-hydroxy-4-carboxy-5-ureidoimidazoline decarboxylase, EC 4.1.1.97
   5-Hydroxy-2-oxo-4-ureido-2,5-dihydro-1H-imidazole-5-carboxylate + proton -> Allantoin + Carbon dioxide  (cytoplasm)
   Genes: WP_012492116.1
   MetaNetX MNXR81788

4. Adenosine Deaminase, EC 3.5.4.4
   Adenosine + Water + proton -> Inosine + Ammonium  (cytoplasm)
   Genes: BN194_RS11695
   Rhea 24411; KEGG R01560; MetaNetX MNXR95432

5. Purine-Nucleoside Phosphorylase (Inosine), EC 2.4.2.1, 2.4.2.15
   Inosine + hydrogenphosphate <-> Hypoxanthine + alpha-D-Ribose 1-phosphate  (cytoplasm)
   Genes: BN194_RS01370 or WP_003563103.1
   Rhea 27649; KEGG R01863; MetaNetX MNXR103347

6. Purine-Nucleoside Phosphorylase (Deoxyinosine), EC 2.4.2.1, 2.4.2.4
   Deoxyinosine + hydrogenphosphate <-> 2-Deoxy-D-ribose 1-phosphate + Hypoxanthine  (cytoplasm)
   Genes: BN194_RS01370 or WP_003563103.1
   Rhea 27753; KEGG R02748; MetaNetX MNXR103348

7. Purine-Nucleoside Phosphorylase (Deoxyadenosine), EC 2.4.2.1
   2-deoxyadenosine + hydrogenphosphate <-> 2-Deoxy-D-ribose 1-phosphate + Adenine  (cytoplasm)
   Genes: BN194_RS01370 or WP_003563103.1
   Rhea 27745; KEGG R02557; MetaNetX MNXR103344

8. Purine-Nucleoside Phosphorylase (Deoxyguanosine), EC 2.4.2.1, 2.4.2.4
   Deoxyguanosine + hydrogenphosphate <-> 2-Deoxy-D-ribose 1-phosphate + Guanine  (cytoplasm)
   Genes: BN194_RS01370 or WP_003563103.1
   Rhea 27741; KEGG R01969; MetaNetX MNXR103346

9. Guanine Deaminase, EC 3.5.4.3
   Guanine + Water + proton -> Ammonium + Xanthine  (cytoplasm)
   Genes: BN194_RS11695
   Rhea 14668; KEGG R01676; MetaNetX MNXR100464

10. Xanthine hydrolysis
   Water + Xanthine <-> 5-Ureido-4-imidazole carboxylate + proton  (cytoplasm)
   Genes: BN194_RS12080

11. xanthine phosphoribosyltransferase, EC 2.4.2.22, 2.4.2.8
   5-Phospho-alpha-D-ribose 1-diphosphate + Xanthine -> Diphosphate + Xanthosine 5-phosphate  (cytoplasm)
   Genes: BN194_RS13260 or WP_003566514.1 or BN194_RS06290
   KEGG R02142; MetaNetX MNXR105243

12. Purine-Nucleoside Phosphorylase (Guanosine), EC 2.4.2.1, 2.4.2.15
   Guanosine + hydrogenphosphate <-> Guanine + alpha-D-Ribose 1-phosphate  (cytoplasm)
   Genes: BN194_RS01370 or WP_003563103.1
   Rhea 13236; KEGG R02147; MetaNetX MNXR103345

13. Purine nucleoside:orthophosphate ribosyltransferase
   Nebularine + hydrogenphosphate <-> Purine + alpha-D-Ribose 1-phosphate  (cytoplasm)
   Genes: WP_003563103.1

14. Urate-3-ribonucleoside:orthophosphate D-ribosyltransferase
   hydrogenphosphate + Urate-3-ribonucleoside <-> alpha-D-Ribose 1-phosphate + Urate  (cytoplasm)
   Genes: WP_012491876.1 or BN194_RS11690

15. adenosine hydrolase, EC 3.2.2.8
   Adenosine + Water -> Adenine + D-ribose  (cytoplasm)
   Genes: BN194_RS01885
   MetaNetX MNXR68287

16. N-Formiminoglycine hydroxylase
   N-Formimidoylglycine <-> 4-Imidazolone + Water + proton  (cytoplasm)
   Genes: BN194_RS12080